limonene degradation IV (anaerobic) in an organism or community that the file does not name
Subsystem of SRR22360824_bin.17 (ParkinsonLab/Chicken_microbiome), a genome-scale metabolic model of an organism or community that the file does not name. It holds 25 reactions and 1 gene.

1. 2,5-dioxopentanoate:NADP+ 5-oxidoreductase (rxn00196_c0), EC 1.2.1.3, 1.1.1.70
   H2O + NADP + 2,5-Dioxopentanoate <-> 2 H+ + NADPH + 2-Oxoglutarate  (cytosol)
   Genes: k141_133874_4665_7226

2. Acetaldehyde:NAD+ oxidoreductase (rxn00506_c0), EC 1.2.1.3, 1.1.1.70
   H2O + NAD + Acetaldehyde -> 2 H+ + NADH + Acetate  (cytosol)
   Genes: k141_133874_4665_7226

3. 3-aminopropanal:NAD+ oxidoreductase (rxn00653_c0), EC 1.2.1.3, 1.1.1.70
   2 H+ + NADH + beta-Alanine <-> H2O + NAD + 3-Aminopropanal  (cytosol)
   Genes: k141_133874_4665_7226

4. D-Glyceraldehyde:NAD+ oxidoreductase (rxn01286_c0), EC 1.2.1.3, 1.1.1.70
   H2O + NAD + D-Glyceraldehyde -> 2 H+ + NADH + Glycerate  (cytosol)
   Genes: k141_133874_4665_7226

5. 4-Aminobutyraldehyde:NAD+ oxidoreductase (rxn01459_c0), EC 1.2.1.3, 1.1.1.70
   H2O + NADP + 4-Aminobutanal -> 2 H+ + NADPH + GABA  (cytosol)
   Genes: k141_133874_4665_7226

6. 4-aminobutanal:NAD+ 1-oxidoreductase (rxn01851_c0), EC 1.2.1.3, 1.1.1.70
   H2O + NAD + 4-Aminobutanal -> 2 H+ + NADH + GABA  (cytosol)
   Genes: k141_133874_4665_7226

7. Indole-3-acetaldehyde:NAD+ oxidoreductase (rxn01937_c0), EC 1.2.1.3, 1.1.1.70
   H2O + NAD + Indoleacetaldehyde <-> 2 H+ + NADH + Indoleacetate  (cytosol)
   Genes: k141_133874_4665_7226

8. 2-Propyn-1-al:NAD+ oxidoreductase (rxn02106_c0), EC 1.2.1.3, 1.1.1.70
   H2O + NAD + 2-Propyn-1-al <-> 2 H+ + NADH + Propynoate  (cytosol)
   Genes: k141_133874_4665_7226

9. D-Glucuronolactone:NAD+ oxidoreductase (rxn02122_c0), EC 1.2.1.3, 1.1.1.70
   2 H2O + NAD + Glucurone -> 3 H+ + NADH + D-Glucarate  (cytosol)
   Genes: k141_133874_4665_7226

10. 4-Trimethylammoniobutanal:NAD+ 1-oxidoreductase (rxn02350_c0), EC 1.2.1.3, 1.1.1.70
   H2O + NAD + 4-Trimethylammoniobutanal <-> 2 H+ + NADH + gamma-butyrobetaine  (cytosol)
   Genes: k141_133874_4665_7226

11. 3,4-Dihydroxyphenylacetaldehyde:NAD+ oxidoreductase (rxn02364_c0), EC 1.2.1.3, 1.1.1.70
   H2O + NAD + Protocatechuatealdehyde <-> 2 H+ + NADH + Homoprotocatechuate  (cytosol)
   Genes: k141_133874_4665_7226

12. (S)-Methylmalonate semialdehyde:NAD+ oxidoreductase (rxn02729_c0), EC 1.2.1.3, 1.1.1.70
   H2O + NAD + 3-Oxo-2-methylpropanoate <-> 2 H+ + NADH + Methylmalonate  (cytosol)
   Genes: k141_133874_4665_7226

13. Imidazole acetaldehyde:NAD+ oxidoreductase (rxn02853_c0), EC 1.2.1.3, 1.1.1.70
   H2O + NAD + Imidazole acetaldehyde <-> 2 H+ + NADH + 4-Imidazoleacetate  (cytosol)
   Genes: k141_133874_4665_7226

14. 3alpha,7alpha-Dihydroxy-5beta-cholestan-26-al:NAD+ oxidoreductase (rxn03106_c0), EC 1.2.1.3, 1.1.1.70
   H2O + NAD + 3alpha,7alpha-Dihydroxy-5beta-cholestan-26-al <-> 2 H+ + NADH + 3alpha,7alpha-Dihydroxy-5beta-cholestanate  (cytosol)
   Genes: k141_133874_4665_7226

15. 3,4-Dihydroxymandelaldehyde:NAD+ oxidoreductase (rxn03335_c0), EC 1.2.1.3, 1.1.1.70
   H2O + NAD + 3,4-Dihydroxymandelaldehyde <-> 2 H+ + NADH + Dihydroxymandelic acid  (cytosol)
   Genes: k141_133874_4665_7226

16. 3-Methoxy-4-hydroxyphenylglycolaldehyde:NAD+ oxidoreductase (rxn03343_c0), EC 1.2.1.3, 1.1.1.70
   H2O + NAD + 3-Methoxy-4-hydroxyphenylglycolaldehyde <-> 2 H+ + NADH + Vanillylmandelic acid  (cytosol)
   Genes: k141_133874_4665_7226

17. 5-Hydroxyindoleacetaldehyde:NAD+ oxidoreductase (rxn03354_c0), EC 1.2.1.3, 1.1.1.70
   H2O + NAD + 5-Hydroxyindoleacetaldehyde <-> 2 H+ + NADH + 5-Hydroxyindoleacetate  (cytosol)
   Genes: k141_133874_4665_7226

18. N4-Acetylaminobutanal:NAD+ oxidoreductase (rxn03423_c0), EC 1.2.1.3, 1.1.1.70
   H2O + NAD + N4-Acetylaminobutanal <-> 2 H+ + NADH + 4-Acetamidobutanoate  (cytosol)
   Genes: k141_133874_4665_7226

19. Chloroacetaldehyde:NAD+ oxidoreductase (rxn03598_c0), EC 1.2.1.3, 1.1.1.70
   H2O + NAD + 2-Chloroethanal <-> 2 H+ + NADH + Chloroacetic acid  (cytosol)
   Genes: k141_133874_4665_7226

20. Aldehyde:NAD+ oxidoreductase (rxn04234_c0), EC 1.2.1.3, 1.1.1.70
   H2O + NAD + Perillaldehyde <-> 2 H+ + NADH + Perillic acid  (cytosol)
   Genes: k141_133874_4665_7226

21. 1-octanal dehydrogenase (NAD+) (rxn09975_c0), EC 1.2.1.3, 1.1.1.70
   H2O + NAD + octanal <-> 2 H+ + NADH + octanoate  (cytosol)
   Genes: k141_133874_4665_7226

22. fatty aldehyde dehydrogenase (rxn19124_c0), EC 1.2.1.3, 1.1.1.70
   H2O + NAD + 1-Octanal <-> 2 H+ + NADH + octanoate  (cytosol)
   Genes: k141_133874_4665_7226

23. aldehyde dehydrogenase, putative / antiquitin, putative (rxn31363_c0), EC 1.2.1.3, 1.1.1.70
   H2O + Acetaldehyde + NADP -> 2 H+ + Acetate + NADPH  (cytosol)
   Genes: k141_133874_4665_7226

24. 3-Butyn-1-al:NAD+ oxidoreductase (rxn33160_c0), EC 1.2.1.3, 1.1.1.70
   H2O + NAD + 3-Butyn-1-al <-> 2 H+ + NADH + 3-Butynoate  (cytosol)
   Genes: k141_133874_4665_7226

25. ALDEHYDE DEHYDROGENASE (rxn38862_c0), EC 1.2.1.3, 1.1.1.70
   H2O + NAD + 2-Oxopropanal -> 2 H+ + Pyruvate + NADH  (cytosol)
   Genes: k141_133874_4665_7226